A KEGG organism pathway
Organism: Campylobacter jejuni subsp. doylei 269.97 (Prokaryotes > Bacteria > Campylobacterota > Campylobacter)
Derived from the reference map by orthology, which does not show that the pathway is active here.

Reaction sequence 1
Step 1: Acetyl-CoA <=> Acetyl phosphate. Acetyl-CoA + Orthophosphate <=> CoA + Acetyl phosphate (R00230, EC 2.3.1.8). Catalysed by phosphate acetyltransferase: pta (JJD26997_1319).
Step 2: Acetyl phosphate <=> Acetate. ATP + Acetate <=> ADP + Acetyl phosphate (R00315, EC 2.7.2.1). Catalysed by acetate kinase: ackA (JJD26997_1318).

Further reactions
  Taurine => 5-L-Glutamyl-taurine. (5-L-Glutamyl)-peptide + Taurine <=> Peptide + 5-L-Glutamyl-taurine (R01687, EC 2.3.2.2). Catalysed by gamma-glutamyltranspeptidase / glutathione hydrolase: ggt (JJD26997_0042).

The pathway described above: Taurine and hypotaurine metabolism - Campylobacter jejuni subsp. doylei 269.97
KEGG pathway cjd00430
Class: Metabolism > Metabolism of other amino acids

Modules complete in this genome
  Phosphate acetyltransferase-acetate kinase pathway, acetyl-CoA => acetate (M00579)
